# Cardiolipin Biosynthesis CL(13:0/i-13:0/a-17:0/a-25:0) (SMP0197195)

Organism: Homo sapiens
Category: Metabolic

## Description
Cardiolipin (CL) is an important component of the inner mitochondrial membrane where it constitutes about 20% of the total lipid composition. It is essential for the optimal function of numerous enzymes that are involved in mitochondrial energy metabolism (Wikipedia). Cardiolipin biosynthesis occurs mainly in the mitochondria, but there also exists an alternative synthesis route for CDP-diacylglycerol that takes place in the endoplasmic reticulum. This second route may supplement this pathway. All membrane-localized enzymes are coloured dark green in the image. First, dihydroxyacetone phosphate (or glycerone phosphate) from glycolysis is used by the cytosolic enzyme glycerol-3-phosphate dehydrogenase [NAD(+)] to synthesize sn-glycerol 3-phosphate. Second, the mitochondrial outer membrane enzyme glycerol-3-phosphate acyltransferase esterifies an acyl-group to the sn-1 position of sn-glycerol 3-phosphate to form 1-acyl-sn-glycerol 3-phosphate (lysophosphatidic acid or LPA). Third, the enzyme 1-acyl-sn-glycerol-3-phosphate acyltransferase converts LPA into phosphatidic acid (PA or 1,2-diacyl-sn-glycerol 3-phosphate) by esterifying an acyl-group to the sn-2 position of the glycerol backbone. PA is then transferred to the inner mitochondrial membrane to continue cardiolipin synthesis. Fourth, magnesium-dependent phosphatidate cytidylyltransferase catalyzes the conversion of PA into CDP-diacylglycerol. Fifth, CDP-diacylglycerol--glycerol-3-phosphate 3-phosphatidyltransferase synthesizes phosphatidylglycerophosphate (PGP). Sixth, phosphatidylglycerophosphatase and protein-tyrosine phosphatase dephosphorylates PGP to form phosphatidylglycerol (PG). Last, cardiolipin synthase catalyzes the synthesis of cardiolipin by transferring a phosphatidyl group from a second CDP-diacylglycerol to PG. It requires a divalent metal cation cofactor.

## Reactions among these elements
1. Dihydroxyacetone phosphate + NADH => Glycerol 3-phosphate + NAD; enzyme: Glycerol-3-phosphate dehydrogenase [NAD(+)], cytoplasmic (GPD1)

## Proteins
Glycerol-3-phosphate dehydrogenase [NAD(+)], cytoplasmic (GPD1, P21695); 1-Acyl-sn-glycerol-3-phosphate acyltransferase epsilon (AGPAT5, Q9NUQ2); Phosphatidate cytidylyltransferase 2 (CDS2, O95674); CDP-diacylglycerol--glycerol-3-phosphate 3-phosphatidyltransferase, mitochondrial (PGS1, Q32NB8); Phosphatidylglycerophosphatase and protein-tyrosine phosphatase 1 (PTPMT1, Q8WUK0); Cardiolipin synthase (CRLS1, Q9UJA2); Glycerol-3-phosphate acyltransferase

## Genes in the diagram
GPAM

## Metabolites
CDP-DG(a-17:0/a-25:0); Coenzyme A; Cytidine monophosphate; Cytidine triphosphate; Dihydroxyacetone phosphate; Glycerol 3-phosphate; Hydrogen Ion; Isotridecanoyl-CoA; NAD; NADH; PG(16:0/16:0); Phosphate; Pyrophosphate; Tridecanoyl-CoA; Water

## References
PMID 16678169, PMID 21173190, PMID 22409430, PMID 18238778, PMID 16460752, PMID 24549054, PMID 7772607, PMID 14702039, PMID 17974005